3-methylbutanol biosynthesis (engineered) in an organism or community that the file does not name
Subsystem of output_orthofinder_from_IAI1 (PaulineGHG/aucomana), a genome-scale metabolic model of an organism or community that the file does not name. It holds 4 reactions and 4 genes.

reaction | equation | compartment | EC | gene rule | PMID
2-isopropylmalate synthase | 3-methyl-2-oxobutanoate + H2O + acetyl-CoA => H+ + (2S)-2-isopropylmalate + CoA | cytosol | - | c0091 | -
3-isopropylmalate dehydratase | 2-isopropylmaleate + H2O <=> (2S)-2-isopropylmalate | cytosol | - | (c0089) or (c0087) | -
3-isopropylmalate dehydrogenase | (2R,3S)-3-isopropylmalate + NAD+ => (2S)-2-isopropyl-3-oxosuccinate + NADH + H+ | cytosol | - | c0090 | -
3-isopropylmalate dehydratase | (2R,3S)-3-isopropylmalate <=> 2-isopropylmaleate + H2O | cytosol | - | (c0089) or (c0087) | -